# Metabolic pathways - Enterococcus dispar (part 5 of 5)
KEGG pathway eds01100
Organism: Enterococcus dispar (Prokaryotes > Bacteria > Bacilli > Enterococcus)
Projected from a reference pathway through KEGG orthologs, so not all of it need apply to this organism.

[Further reactions]
  D-Galactose 6-phosphate <=> D-Tagatose 6-phosphate (R03240, EC 5.3.1.26). Catalysed by galactose-6-phosphate isomerase: lacB (PML78_02225), lacA (PML78_02230).
  Raffinose <=> Sucrose. Raffinose + H2O <=> D-Galactose + Sucrose (R01103, EC 3.2.1.22). Catalysed by alpha-galactosidase: PML78_04025.
  Melibiose <=> D-Glucose. Melibiose + H2O <=> D-Galactose + D-Glucose (R01101, EC 3.2.1.22). Catalysed by alpha-galactosidase: PML78_04025.
  D-Gal alpha 1->6D-Gal alpha 1->6D-Glucose <=> D-Galactose. D-Gal alpha 1->6D-Gal alpha 1->6D-Glucose + H2O <=> D-Galactose + Melibiose (R05549, EC 3.2.1.22). Catalysed by alpha-galactosidase: PML78_04025.
  Raffinose <=> Stachyose. Stachyose + H2O <=> Raffinose + D-Galactose (R03634, EC 3.2.1.22). Catalysed by alpha-galactosidase: PML78_04025.
  sn-Glycerol 3-phosphate <=> Glycerone phosphate. sn-Glycerol 3-phosphate + NAD+ <=> Glycerone phosphate + NADH + H+ (R00842, EC 1.1.1.94). Catalysed by glycerol-3-phosphate dehydrogenase (NAD(P)+): PML78_03185.
  sn-Glycerol 3-phosphate <=> Glycerone phosphate. sn-Glycerol 3-phosphate + NADP+ <=> Glycerone phosphate + NADPH + H+ (R00844, EC 1.1.1.94). Catalysed by glycerol-3-phosphate dehydrogenase (NAD(P)+): PML78_03185.
  sn-Glycerol 3-phosphate <=> Glycerol. ATP + Glycerol <=> ADP + sn-Glycerol 3-phosphate (R00847, EC 2.7.1.30). Catalysed by glycerol kinase: glpK (PML78_01885).
  sn-Glycerol 3-phosphate <=> 1-Acyl-sn-glycerol 3-phosphate. Acyl phosphate + sn-Glycerol 3-phosphate <=> 1-Acyl-sn-glycerol 3-phosphate + Orthophosphate (R12241, EC 2.3.1.275). Catalysed by acyl phosphate:glycerol-3-phosphate acyltransferase: plsY (PML78_12995).
  1,2-Diacyl-sn-glycerol <=> Phosphatidate. ATP + 1,2-Diacyl-sn-glycerol <=> ADP + Phosphatidate (R02240, EC 2.7.1.107). Catalysed by diacylglycerol kinase (ATP): PML78_00915.
  Diglucosyldiacylglycerol <=> Glycerophosphoglycoglycerolipid. Phosphatidylglycerol + Diglucosyldiacylglycerol <=> 1,2-Diacyl-sn-glycerol + Glycerophosphoglycoglycerolipid (R05081, EC 2.7.8.20). Catalysed by lipoteichoic acid synthase: PML78_12610.
  1,2-Diacyl-sn-glycerol <=> 1,2-Diacyl-3-alpha-D-glucosyl-sn-glycerol. UDP-glucose + 1,2-Diacyl-sn-glycerol <=> UDP + 1,2-Diacyl-3-alpha-D-glucosyl-sn-glycerol (R10850, EC 2.4.1.337). Catalysed by 1,2-diacylglycerol 3-alpha-glucosyltransferase: PML78_02120.
  alpha-Kojibiosyldiacylglycerol <=> Glycerophosphoglycoglycerolipid. Phosphatidylglycerol + alpha-Kojibiosyldiacylglycerol <=> 1,2-Diacyl-sn-glycerol + Glycerophosphoglycoglycerolipid (R10849, EC 2.7.8.20). Catalysed by lipoteichoic acid synthase: PML78_12610.
  N-Acetyl-D-glucosamine 6-phosphate <=> D-Glucosamine 6-phosphate. N-Acetyl-D-glucosamine 6-phosphate + H2O <=> D-Glucosamine 6-phosphate + Acetate (R02059, EC 3.5.1.25). Catalysed by N-acetylglucosamine-6-phosphate deacetylase: nagA (PML78_13120).
  N-Acetyl-D-glucosamine 6-phosphate <=> N-Acetyl-D-mannosamine 6-phosphate (R02087, EC 5.1.3.9). Catalysed by N-acylglucosamine-6-phosphate 2-epimerase: PML78_08665.
  N-Acetyl-D-glucosamine 6-phosphate <=> N-Acetylmuramic acid 6-phosphate. (R)-Lactate + N-Acetyl-D-glucosamine 6-phosphate <=> N-Acetylmuramic acid 6-phosphate + H2O (R08555, EC 4.2.1.126). Catalysed by N-acetylmuramic acid 6-phosphate etherase: murQ (PML78_09725).
  Lactosylceramide <=> Globotriaosylceramide. H2O + Globotriaosylceramide <=> D-Galactose + Lactosylceramide (R05961, EC 3.2.1.22). Catalysed by alpha-galactosidase: PML78_04025.
  Globotriaosylceramide <=> Globoside. H2O + Globoside <=> N-Acetyl-D-galactosamine + Globotriaosylceramide (R05963, EC 3.2.1.52). Catalysed by hexosaminidase: PML78_06910.
  GM3 <=> GM2. GM2 + H2O <=> GM3 + N-Acetyl-D-galactosamine (R06004, EC 3.2.1.52). Catalysed by hexosaminidase: PML78_06910.
  CDP-diacylglycerol <=> Phosphatidylglycerophosphate. CDP-diacylglycerol + sn-Glycerol 3-phosphate <=> CMP + Phosphatidylglycerophosphate (R01801, EC 2.7.8.5). Catalysed by CDP-diacylglycerol---glycerol-3-phosphate 3-phosphatidyltransferase: pgsA (PML78_07000).
  Phosphatidylglycerophosphate <=> Phosphatidylglycerol. Phosphatidylglycerophosphate + H2O <=> Phosphatidylglycerol + Orthophosphate (R02029, EC 3.1.3.27). Catalysed by phosphatidylglycerophosphatase: PML78_01945.
  Cardiolipin <=> Phosphatidylglycerol. 2 Phosphatidylglycerol <=> Cardiolipin + Glycerol (R07390, EC 2.7.8.-). Catalysed by cardiolipin synthase A/B: cls (PML78_01105), cls (PML78_03260).
  D-Glucose 6-phosphate <=> D-Glucose. ATP + D-Glucose <=> ADP + D-Glucose 6-phosphate (R00299, EC 2.7.1.2). Catalysed by glucokinase: PML78_02395, PML78_03540.
  D-Glucose 6-phosphate <=> D-Fructose 6-phosphate (R00771, EC 5.3.1.9). Catalysed by glucose-6-phosphate isomerase: PML78_12640.
  Lactosylceramide sulfate <=> Gangliotriaosylceramide-II3 sulfate. Gangliotriaosylceramide-II3 sulfate + H2O <=> Lactosylceramide sulfate + N-Acetyl-D-galactosamine (R12963, EC 3.2.1.52). Catalysed by hexosaminidase: PML78_06910.
  Glutathione disulfide <=> Glutathione. 2 Glutathione + NADP+ <=> Glutathione disulfide + NADPH + H+ (R00115, EC 1.8.1.7). Catalysed by glutathione reductase (NADPH): PML78_07225, gor (PML78_07960).
  Glutathione disulfide <=> Glutathione. Hydrogen peroxide + 2 Glutathione <=> Glutathione disulfide + 2 H2O (R00274, EC 1.11.1.9). Catalysed by glutathione peroxidase: PML78_03960.
  Nitroalkane <=> Nitrite. Ethylnitronate + Oxygen + Reduced FMN <=> Acetaldehyde + Nitrite + FMN + H2O (R00025, EC 1.13.12.16). Catalysed by nitronate monooxygenase: PML78_02105.
  4-Hydroxy-2-oxoglutarate <=> Glyoxylate. 4-Hydroxy-2-oxoglutarate <=> Pyruvate + Glyoxylate (R00470, EC 4.1.3.42). Catalysed by 2-dehydro-3-deoxyphosphogluconate aldolase / (4S)-4-hydroxy-2-oxoglutarate aldolase: PML78_03965, PML78_06865.
  L-Asparagine <=> L-Aspartate. L-Asparagine + H2O <=> L-Aspartate + Ammonia (R00485, EC 3.5.1.1). Catalysed by L-asparaginase: PML78_04515.
  L-Asparagine <=> L-Aspartate. ATP + L-Aspartate + L-Glutamine + H2O <=> AMP + Diphosphate + L-Asparagine + L-Glutamate (R00578, EC 6.3.5.4). Catalysed by asparagine synthase (glutamine-hydrolysing): asnB (PML78_12710).
  ITP <=> IDP. ATP + IDP <=> ADP + ITP (R00722, EC 2.7.4.6). Catalysed by nucleoside-diphosphate kinase: ndk.
  Ethanol <=> Acetaldehyde. Ethanol + NAD+ <=> Acetaldehyde + NADH + H+ (R00754, EC 1.1.1.1). Catalysed by alcohol dehydrogenase: PML78_10425; acetaldehyde dehydrogenase / alcohol dehydrogenase: adhE.
  Maltose 6'-phosphate <=> D-Glucose 6-phosphate. H2O + Maltose 6'-phosphate <=> D-Glucose + D-Glucose 6-phosphate (R00838, EC 3.2.1.122). Catalysed by maltose-6'-phosphate glucosidase: PML78_03945, PML78_11315.
  D-Ribose <=> D-Ribose 5-phosphate. ATP + D-Ribose <=> ADP + D-Ribose 5-phosphate (R01051, EC 2.7.1.15). Catalysed by ribokinase: rbsK (PML78_11600).
  ADP-ribose <=> D-Ribose 5-phosphate. ADP-ribose + H2O <=> AMP + D-Ribose 5-phosphate (R01054, EC 3.6.1.13, 3.6.1.-). Catalysed by ADP-ribose diphosphatase: PML78_05860.
  Butanal <=> Butanoyl-CoA. Butanal + CoA + NAD+ <=> Butanoyl-CoA + NADH + H+ (R01172, EC 1.2.1.10). Catalysed by acetaldehyde dehydrogenase (acetylating): PML78_10240; acetaldehyde dehydrogenase / alcohol dehydrogenase: adhE.
  L-Asparagine <=> 2-Oxosuccinamate. L-Asparagine + 2-Oxo acid <=> 2-Oxosuccinamate + L-Amino acid (R01346, EC 2.6.1.14). Catalysed by asparagine---oxo-acid transaminase: PML78_02865.
  Acyl-[acyl-carrier protein] <=> trans-2,3-Dehydroacyl-[acyl-carrier protein]. Acyl-[acyl-carrier protein] + NADP+ <=> trans-2,3-Dehydroacyl-[acyl-carrier protein] + NADPH + H+ (R01404, EC 1.3.1.10). Catalysed by enoyl-[acyl-carrier protein] reductase I: fabI.
  (R)-S-Lactoylglutathione <=> (R)-Lactate. (R)-S-Lactoylglutathione + H2O <=> Glutathione + (R)-Lactate (R01736, EC 3.1.2.6). Catalysed by hydroxyacylglutathione hydrolase: PML78_01660.
  Imidazole-4-acetaldehyde <=> Imidazole-4-acetate. Imidazole-4-acetaldehyde + NAD+ + H2O <=> Imidazole-4-acetate + NADH + H+ (R04065, EC 1.2.1.3). Catalysed by aldehyde dehydrogenase (NAD+): PML78_08700.
  (S)-Lactaldehyde <=> Methylglyoxal. (S)-Lactaldehyde + NAD+ <=> Methylglyoxal + NADH + H+ (R10715, EC 1.1.1.6). Catalysed by glycerol dehydrogenase: PML78_00720, PML78_10070.
  Nicotinamide-beta-riboside <=> Nicotinamide. Nicotinamide-beta-riboside + Orthophosphate <=> Nicotinamide + alpha-D-Ribose 1-phosphate (R02294, EC 2.4.2.1). Catalysed by purine-nucleoside phosphorylase: PML78_09030; purine-nucleoside phosphorylase: deoD.
  Nicotinamide D-ribonucleotide <=> NAD+. ATP + Nicotinamide D-ribonucleotide <=> Diphosphate + NAD+ (R00137, EC 2.7.7.18). Catalysed by nicotinate-nucleotide adenylyltransferase: PML78_01930.
  Propane-1-ol <=> Propanal. Propane-1-ol + NAD+ <=> Propanal + NADH + H+ (R02377, EC 1.1.1.202). Catalysed by 1,3-propanediol dehydrogenase: PML78_10090.
  Deoxycytidine <=> Deoxyuridine. Deoxycytidine + H2O <=> Deoxyuridine + Ammonia (R02485, EC 3.5.4.5). Catalysed by cytidine deaminase: PML78_09000.
  Deoxyuridine <=> dUMP. ATP + Deoxyuridine <=> ADP + dUMP (R02099, EC 2.7.1.21). Catalysed by thymidine kinase: PML78_05450.
  Deoxyuridine <=> Uracil. Deoxyuridine + Orthophosphate <=> Uracil + 2-Deoxy-D-ribose 1-phosphate (R02484, EC 2.4.2.2, 2.4.2.1). Catalysed by pyrimidine-nucleoside phosphorylase: PML78_08990; purine-nucleoside phosphorylase: PML78_09030; purine-nucleoside phosphorylase: deoD.
  (R)-S-Lactoylglutathione <=> Methylglyoxal. (R)-S-Lactoylglutathione <=> Glutathione + Methylglyoxal (R02530, EC 4.4.1.5). Catalysed by lactoylglutathione lyase: PML78_00165, PML78_11660.
  beta-D-Fructose 6-phosphate <=> alpha-D-Glucose 6-phosphate. alpha-D-Glucose 6-phosphate <=> beta-D-Fructose 6-phosphate (R02740, EC 5.3.1.9). Catalysed by glucose-6-phosphate isomerase: PML78_12640.
  2-Deoxy-D-ribose 1-phosphate <=> 2-Deoxy-D-ribose 5-phosphate (R02749, EC 5.4.2.7). Catalysed by phosphopentomutase: deoB.
  2-Deoxy-D-ribose 5-phosphate <=> D-Glyceraldehyde 3-phosphate. 2-Deoxy-D-ribose 5-phosphate <=> D-Glyceraldehyde 3-phosphate + Acetaldehyde (R01066, EC 4.1.2.4). Catalysed by deoxyribose-phosphate aldolase: PML78_05940, deoC (PML78_08995).
  2-Deoxy-D-ribose 5-phosphate <=> Deoxyribose. 2-Deoxy-D-ribose 5-phosphate + ADP <=> Deoxyribose + ATP (R02750, EC 2.7.1.15). Catalysed by ribokinase: rbsK.
  3-Oxoacyl-[acyl-carrier protein] <=> (3R)-3-Hydroxyacyl-[acyl-carrier protein]. (3R)-3-Hydroxyacyl-[acyl-carrier protein] + NADP+ <=> 3-Oxoacyl-[acyl-carrier protein] + NADPH + H+ (R02767, EC 1.1.1.100). Catalysed by 3-oxoacyl-[acyl-carrier protein] reductase: fabG, PML78_05105, PML78_06565, PML78_07010.
  (3R)-3-Hydroxyacyl-[acyl-carrier protein] <=> trans-2,3-Dehydroacyl-[acyl-carrier protein]. (3R)-3-Hydroxyacyl-[acyl-carrier protein] <=> trans-2,3-Dehydroacyl-[acyl-carrier protein] + H2O (R10208, EC 4.2.1.59). Catalysed by 3-hydroxyacyl-[acyl-carrier-protein] dehydratase: PML78_00635, fabZ.
  UDP-N-acetylmuramoyl-L-alanine <=> UDP-N-acetylmuramoyl-L-alanyl-D-glutamate. ATP + UDP-N-acetylmuramoyl-L-alanine + D-Glutamate <=> ADP + Orthophosphate + UDP-N-acetylmuramoyl-L-alanyl-D-glutamate (R02783, EC 6.3.2.9). Catalysed by UDP-N-acetylmuramoylalanine--D-glutamate ligase: murD (PML78_03445).
  UDP-N-acetylmuramoyl-L-alanyl-gamma-D-glutamyl-L-lysine <=> UDPMurNAc(oyl-L-Ala-D-gamma-Glu-L-Lys-D-Ala-D-Ala). ATP + UDP-N-acetylmuramoyl-L-alanyl-gamma-D-glutamyl-L-lysine + D-Alanyl-D-alanine <=> ADP + Orthophosphate + UDPMurNAc(oyl-L-Ala-D-gamma-Glu-L-Lys-D-Ala-D-Ala) (R04573, EC 6.3.2.10). Catalysed by UDP-N-acetylmuramoyl-tripeptide--D-alanyl-D-alanine ligase: PML78_09870.
  UDPMurNAc(oyl-L-Ala-D-gamma-Glu-L-Lys-D-Ala-D-Ala) <=> MurAc(oyl-L-Ala-D-gamma-Glu-L-Lys-D-Ala-D-Ala)-diphospho-undecaprenol. UDPMurNAc(oyl-L-Ala-D-gamma-Glu-L-Lys-D-Ala-D-Ala) + di-trans,poly-cis-Undecaprenyl phosphate <=> UMP + MurAc(oyl-L-Ala-D-gamma-Glu-L-Lys-D-Ala-D-Ala)-diphospho-undecaprenol (R05629, EC 2.7.8.13). Catalysed by phospho-N-acetylmuramoyl-pentapeptide-transferase: mraY.
  MurAc(oyl-L-Ala-D-gamma-Glu-L-Lys-D-Ala-D-Ala)-diphospho-undecaprenol <=> Undecaprenyl-diphospho-N-acetylmuramoyl-(N-acetylglucosamine)-L-alanyl-gamma-D-glutamyl-L-lysyl-D-alanyl-D-alanine. MurAc(oyl-L-Ala-D-gamma-Glu-L-Lys-D-Ala-D-Ala)-diphospho-undecaprenol + UDP-N-acetyl-alpha-D-glucosamine <=> Undecaprenyl-diphospho-N-acetylmuramoyl-(N-acetylglucosamine)-L-alanyl-gamma-D-glutamyl-L-lysyl-D-alanyl-D-alanine + UDP (R05662, EC 2.4.1.227). Catalysed by UDP-N-acetylglucosamine--N-acetylmuramyl-(pentapeptide) pyrophosphoryl-undecaprenol N-acetylglucosamine transferase: murG.
  Undecaprenyl-diphospho-N-acetylmuramoyl-(N-acetylglucosamine)-L-alanyl-gamma-D-glutamyl-L-lysyl-D-alanyl-D-alanine <=> Undecaprenyl-diphospho-N-acetylmuramoyl-(N-acetylglucosamine)-L-alanyl-D-isoglutaminyl-L-lysyl-D-alanyl-D-alanine. ATP + Undecaprenyl-diphospho-N-acetylmuramoyl-(N-acetylglucosamine)-L-alanyl-gamma-D-glutamyl-L-lysyl-D-alanyl-D-alanine + Ammonia <=> ADP + Orthophosphate + Undecaprenyl-diphospho-N-acetylmuramoyl-(N-acetylglucosamine)-L-alanyl-D-isoglutaminyl-L-lysyl-D-alanyl-D-alanine (R05030, EC 6.3.5.13). Catalysed by lipid II isoglutaminyl synthase (glutamine-hydrolysing): PML78_05465; lipid II isoglutaminyl synthase (glutamine-hydrolysing): PML78_05460.
  Pantetheine <=> Pantetheine 4'-phosphate. ATP + Pantetheine <=> ADP + Pantetheine 4'-phosphate (R02971, EC 2.7.1.33). Catalysed by type I pantothenate kinase: coaA.
  3-Mercaptolactate <=> Mercaptopyruvate. 3-Mercaptolactate + NAD+ <=> Mercaptopyruvate + NADH + H+ (R03104, EC 1.1.1.27). Catalysed by L-lactate dehydrogenase: PML78_01770, PML78_06530.
  UDP-N-acetylmuramoyl-L-alanine <=> UDP-N-acetylmuramate. ATP + UDP-N-acetylmuramate + L-Alanine <=> ADP + Orthophosphate + UDP-N-acetylmuramoyl-L-alanine (R03193, EC 6.3.2.8). Catalysed by UDP-N-acetylmuramate--alanine ligase: murC (PML78_00200).
  4-Trimethylammoniobutanal <=> 4-Trimethylammoniobutanoate. 4-Trimethylammoniobutanal + NAD+ + H2O <=> 4-Trimethylammoniobutanoate + NADH + H+ (R03283, EC 1.2.1.3). Catalysed by aldehyde dehydrogenase (NAD+): PML78_08700.
  2',3'-Cyclic AMP <=> 3'-AMP. 2',3'-Cyclic AMP + H2O <=> 3'-AMP (R03537, EC 3.1.4.16). Catalysed by 2',3'-cyclic-nucleotide 2'-phosphodiesterase / 3'-nucleotidase: PML78_08585; 2',3'-cyclic-nucleotide 2'-phosphodiesterase: PML78_09595.
  3'-AMP <=> Adenosine. 3'-AMP + H2O <=> Adenosine + Orthophosphate (R01562, EC 3.1.3.6). Catalysed by 2',3'-cyclic-nucleotide 2'-phosphodiesterase / 3'-nucleotidase: PML78_08585.
  2',3'-Cyclic UMP <=> 3'-UMP. 2',3'-Cyclic UMP + H2O <=> 3'-UMP (R03538, EC 3.1.4.16). Catalysed by 2',3'-cyclic-nucleotide 2'-phosphodiesterase / 3'-nucleotidase: PML78_08585; 2',3'-cyclic-nucleotide 2'-phosphodiesterase: PML78_09595.
  3'-UMP <=> Uridine. 3'-UMP + H2O <=> Uridine + Orthophosphate (R01877, EC 3.1.3.6). Catalysed by 2',3'-cyclic-nucleotide 2'-phosphodiesterase / 3'-nucleotidase: PML78_08585.
  Carbamate <=> Carbamoyl phosphate. ATP + Carbamate <=> ADP + Carbamoyl phosphate (R01395, EC 2.7.2.2, 6.3.5.5). Catalysed by carbamate kinase: arcC; carbamoyl-phosphate synthase large subunit: carB; carbamoyl-phosphate synthase small subunit: PML78_01150.
  L-Selenocysteine <=> L-Alanine + Hydrogen selenide. L-Selenocysteine + Reduced acceptor <=> Hydrogen selenide + L-Alanine + Acceptor (R03599, EC 4.4.1.16). Catalysed by cysteine desulfurase / selenocysteine lyase: PML78_05360.
  Phylloquinone <=> Phylloquinol. Phylloquinone + NADH + H+ <=> Phylloquinol + NAD+ (R03816, EC 1.6.5.2). Catalysed by NAD(P)H dehydrogenase (quinone): PML78_08395.
  Glutaminyl-tRNA <=> L-Glutamyl-tRNA(Gln). Glutaminyl-tRNA + L-Glutamate + Orthophosphate + ADP <=> L-Glutamyl-tRNA(Gln) + L-Glutamine + ATP + H2O (R03905, EC 6.3.5.7). Catalysed by aspartyl-tRNA(Asn)/glutamyl-tRNA(Gln) amidotransferase subunit A: gatA (PML78_00905); aspartyl-tRNA(Asn)/glutamyl-tRNA(Gln) amidotransferase subunit B: gatB (PML78_00910); aspartyl-tRNA(Asn)/glutamyl-tRNA(Gln) amidotransferase subunit C: gatC (PML78_00900).
  L-Glutamyl-tRNA(Gln) <=> L-Glutamate. ATP + L-Glutamate + tRNA(Gln) <=> AMP + Diphosphate + L-Glutamyl-tRNA(Gln) (R03651, EC 6.1.1.24). Catalysed by nondiscriminating glutamyl-tRNA synthetase: gltX.
  2',3'-Cyclic CMP <=> 3'-CMP. 2',3'-Cyclic CMP + H2O <=> 3'-CMP (R03929, EC 3.1.4.16). Catalysed by 2',3'-cyclic-nucleotide 2'-phosphodiesterase / 3'-nucleotidase: PML78_08585; 2',3'-cyclic-nucleotide 2'-phosphodiesterase: PML78_09595.
  3'-CMP <=> Cytidine. 3'-CMP + H2O <=> Cytidine + Orthophosphate (R02370, EC 3.1.3.6). Catalysed by 2',3'-cyclic-nucleotide 2'-phosphodiesterase / 3'-nucleotidase: PML78_08585.
  Globoside <=> alpha-D-Galactosyl-(1->4)-beta-D-galactosyl-(1->4)-beta-D-glucosyl-(1<->1)-ceramide. alpha-D-Galactosyl-(1->4)-beta-D-galactosyl-(1->4)-beta-D-glucosyl-(1<->1)-ceramide + N-Acetyl-D-galactosamine <=> Globoside + H2O (R04184, EC 3.2.1.52). Catalysed by hexosaminidase: PML78_06910.
  alpha-D-Galactosyl-(1->4)-beta-D-galactosyl-(1->4)-beta-D-glucosyl-(1<->1)-ceramide <=> Lactosylceramide. alpha-D-Galactosyl-(1->4)-beta-D-galactosyl-(1->4)-beta-D-glucosyl-(1<->1)-ceramide + H2O <=> D-Galactose + Lactosylceramide (R03618, EC 3.2.1.22). Catalysed by alpha-galactosidase: PML78_04025.
  N-Acetyl-D-galactosaminyl-(N-acetylneuraminyl)-D-galactosyl-D-glucosylceramide <=> GM3. N-Acetyl-D-galactosaminyl-(N-acetylneuraminyl)-D-galactosyl-D-glucosylceramide + H2O <=> GM3 + N-Acetyl-D-galactosamine (R04586, EC 3.2.1.52). Catalysed by hexosaminidase: PML78_06910.
  5-Hydroxyindoleacetaldehyde <=> 5-Hydroxyindoleacetate. 5-Hydroxyindoleacetaldehyde + NAD+ + H2O <=> 5-Hydroxyindoleacetate + H+ + NADH (R04903, EC 1.2.1.3). Catalysed by aldehyde dehydrogenase (NAD+): PML78_08700.
  L-Selenocystathionine <=> Selenohomocysteine. L-Selenocystathionine + H2O <=> Selenohomocysteine + Ammonia + Pyruvate (R04941, EC 4.4.1.13). Catalysed by cysteine-S-conjugate beta-lyase: PML78_10305; cysteine-S-conjugate beta-lyase: PML78_04815, PML78_07145.
  L-Selenomethionine <=> Selenomethionyl-tRNA(Met). ATP + L-Selenomethionine + tRNA(Met) <=> AMP + Diphosphate + Selenomethionyl-tRNA(Met) (R04773, EC 6.1.1.10). Catalysed by methionyl-tRNA synthetase: metG (PML78_05680).
  GA2 <=> Lactosylceramide. GA2 + H2O <=> Lactosylceramide + N-Acetyl-D-galactosamine (R03492, EC 3.2.1.52). Catalysed by hexosaminidase: PML78_06910.
  2',3'-Cyclic GMP <=> Guanosine 3'-phosphate. 2',3'-Cyclic GMP + H2O <=> Guanosine 3'-phosphate (R05135, EC 3.1.4.16). Catalysed by 2',3'-cyclic-nucleotide 2'-phosphodiesterase / 3'-nucleotidase: PML78_08585; 2',3'-cyclic-nucleotide 2'-phosphodiesterase: PML78_09595.
  Guanosine 3'-phosphate <=> Guanosine. Guanosine 3'-phosphate + H2O <=> Guanosine + Orthophosphate (R02148, EC 3.1.3.6). Catalysed by 2',3'-cyclic-nucleotide 2'-phosphodiesterase / 3'-nucleotidase: PML78_08585.
  trans-3-Chloroacrylic acid <=> trans-3-Chloroallyl aldehyde. trans-3-Chloroallyl aldehyde + H2O <=> trans-3-Chloroacrylic acid + 2 H+ (R05237, EC 1.2.1.3). Catalysed by aldehyde dehydrogenase (NAD+): PML78_08700.
  trans-3-Chloroallyl aldehyde <=> trans-3-Chloro-2-propene-1-ol. trans-3-Chloro-2-propene-1-ol + NAD+ <=> trans-3-Chloroallyl aldehyde + NADH + H+ (R05233, EC 1.1.1.1). Catalysed by alcohol dehydrogenase: PML78_10425; acetaldehyde dehydrogenase / alcohol dehydrogenase: adhE.
  cis-3-Chloroacrylic acid <=> cis-3-Chloroallyl aldehyde. cis-3-Chloroallyl aldehyde + H2O <=> cis-3-Chloroacrylic acid + 2 H+ (R05238, EC 1.2.1.3). Catalysed by aldehyde dehydrogenase (NAD+): PML78_08700.
  cis-3-Chloroallyl aldehyde <=> cis-3-Chloro-2-propene-1-ol. cis-3-Chloro-2-propene-1-ol + NAD+ <=> cis-3-Chloroallyl aldehyde + NADH + H+ (R05234, EC 1.1.1.1). Catalysed by alcohol dehydrogenase: PML78_10425; acetaldehyde dehydrogenase / alcohol dehydrogenase: adhE.
  Chloroacetic acid <=> Chloroacetaldehyde. Chloroacetaldehyde + NAD+ + H2O <=> Chloroacetic acid + NADH + H+ (R05286, EC 1.2.1.3). Catalysed by aldehyde dehydrogenase (NAD+): PML78_08700.
  Chloroacetic acid <=> Glycolate. Chloroacetic acid + H2O <=> Glycolate + Hydrochloric acid (R05287, EC 3.8.1.2). Catalysed by 2-haloacid dehalogenase: PML78_09810.
  4-Chlorocatechol <=> 5-Chloro-2-hydroxymuconic semialdehyde. 4-Chlorocatechol + Oxygen <=> 5-Chloro-2-hydroxymuconic semialdehyde (R05406, EC 1.13.11.2). Catalysed by catechol 2,3-dioxygenase: PML78_05555.
  D-Sorbitol <=> Sorbitol 6-phosphate. Protein N(pi)-phospho-L-histidine + D-Sorbitol <=> Protein histidine + Sorbitol 6-phosphate (R05820, EC 2.7.1.198). Catalysed by glucitol/sorbitol PTS system EIIA component: PML78_05620.
  (R)-Lipoate <=> Lipoyl-AMP. ATP + (R)-Lipoate <=> Diphosphate + Lipoyl-AMP (R07770, EC 6.3.1.20). Catalysed by lipoate---protein ligase: PML78_03705.
  N-Acetyl-D-galactosamine <=> N-Acetyl-D-galactosamine 6-phosphate. N-Acetyl-D-galactosamine + Protein N(pi)-phospho-L-histidine <=> N-Acetyl-D-galactosamine 6-phosphate + Protein histidine (R08366, EC 2.7.1.-). Catalysed by N-acetylgalactosamine PTS system EIIA component: PML78_10870; N-acetylgalactosamine PTS system EIIB component: agaV (PML78_10880); N-acetylgalactosamine PTS system EIIC component: PML78_10885; N-acetylgalactosamine PTS system EIID component: PML78_10890.
  D-Galactosamine <=> D-Galactosamine 6-phosphate. D-Galactosamine + Protein N(pi)-phospho-L-histidine <=> D-Galactosamine 6-phosphate + Protein histidine (R08367, EC 2.7.1.-). Catalysed by N-acetylgalactosamine PTS system EIIA component: PML78_10870.
  Linamarin <=> Acetone cyanohydrin. Linamarin + H2O <=> Acetone cyanohydrin + beta-D-Glucose (R10040, EC 3.2.1.21). Catalysed by beta-glucosidase: PML78_07370.
  Maltose 6'-phosphate <=> Maltose. Maltose 6'-phosphate + H2O <=> Maltose + Orthophosphate (R10486, EC 3.1.3.90). Catalysed by maltose 6'-phosphate phosphatase: PML78_05520.
  Propane-1,2-diol <=> Hydroxyacetone. Propane-1,2-diol + NAD+ <=> Hydroxyacetone + NADH + H+ (R10717, EC 1.1.1.6). Catalysed by glycerol dehydrogenase: PML78_00720, PML78_10070.
  (S)-2-Aminobutanoate <=> 2-Oxobutanoate. (S)-2-Aminobutanoate + 2-Oxoglutarate <=> 2-Oxobutanoate + L-Glutamate (R10991, EC 2.6.1.42). Catalysed by branched-chain amino acid aminotransferase: PML78_11795.
  (R)-Lipoate <=> Enzyme N6-(lipoyl)lysine. ATP + (R)-Lipoate + [Lipoyl-carrier protein]-L-lysine <=> Protein N6-(lipoyl)lysine + AMP + Diphosphate (R11143, EC 6.3.1.20). Catalysed by lipoate---protein ligase: PML78_03705.
  Acyl-[acyl-carrier protein] <=> Acyl phosphate. Acyl-[acyl-carrier protein] + Orthophosphate <=> Acyl phosphate + Acyl-carrier protein (R12240, EC 2.3.1.274). Catalysed by phosphate acyltransferase: plsX (PML78_09315).
  (R)-Lipoate <=> Lipoylprotein. ATP + (R)-Lipoate + Glycine cleavage system H <=> Lipoylprotein + AMP + Diphosphate (R12433, EC 6.3.1.20). Catalysed by lipoate---protein ligase: PML78_03705.
  Dihydrolipoate <=> Dihydrolipoyl-AMP. ATP + Dihydrolipoate <=> Dihydrolipoyl-AMP + Diphosphate (R12434). Catalysed by lipoate---protein ligase: PML78_03705.
  Daidzin <=> Daidzein. Daidzin + H2O <=> Daidzein + beta-D-Glucose (R13051, EC 3.2.1.21). Catalysed by beta-glucosidase: PML78_07370.
  Acyl-[acyl-carrier protein] + Malonyl-[acyl-carrier protein] <=> 3-Oxoacyl-[acyl-carrier protein] + CO2 + Acyl-carrier protein (R02768, EC 2.3.1.179). Catalysed by 3-oxoacyl-[acyl-carrier-protein] synthase II: fabF.

[Other genes on the map]
  PML78_02720: penicillin-binding transpeptidase domain-containing protein [K00687]
  PML78_01510: hypothetical protein [K02107]
  atpB (PML78_11845): F0F1 ATP synthase subunit [K02108]
  atpF (PML78_11855): F0F1 ATP synthase subunit [K02109]
  atpE (PML78_11850): ATP synthase F0 subunit [K02110]
  atpA (PML78_11865): F0F1 ATP synthase subunit alpha [K02111; EC 7.1.2.2, 7.2.2.1]
  atpD (PML78_11875): F0F1 ATP synthase subunit beta [K02112; EC 7.1.2.2, 7.2.2.1]
  atpH (PML78_11860): ATP synthase F1 subunit delta [K02113]
  PML78_11880: F0F1 ATP synthase subunit epsilon [K02114]
  PML78_11870: F0F1 ATP synthase subunit gamma [K02115]
  PML78_01490: V-type ATPase subunit [K02119]
  PML78_01495: hypothetical protein [K02121]
  PML78_01485: V-type ATP synthase subunit F [K02122]
  PML78_01505: V-type ATP synthase subunit I [K02123]
  PML78_01500: V-type ATP synthase subunit K [K02124]
  nagB (PML78_10985): glucosamine-6-phosphate deaminase [K02564; EC 3.5.99.6]
  PML78_03155: transglycosylase domain-containing protein [K03693]
  PML78_08040: NAD(P)/FAD-dependent oxidoreductase [K03885; EC 1.6.5.9]
  PML78_01020: PBP1A family penicillin-binding protein [K05366; EC 2.4.99.28, 3.4.16.4]
  PML78_02970: serine hydrolase [K07258; EC 3.4.16.4]
  PML78_13165: M15 family metallopeptidase [K07260; EC 3.4.17.14]
  PML78_06220: PBP1A family penicillin-binding protein [K12555; EC 2.4.99.28, 3.4.16.4]
  PML78_03455: penicillin-binding transpeptidase domain-containing protein [K12556]
  PML78_05790: penicillin-binding transpeptidase domain-containing protein [K18149]
  tdc (PML78_05665): tyrosine decarboxylase [K22330; EC 4.1.1.25]

[Modules complete in this genome]
  Valine/isoleucine biosynthesis, pyruvate => valine / 2-oxobutanoate => isoleucine (M00019)
  Cysteine biosynthesis, serine => cysteine (M00021)
  C10-C20 isoprenoid biosynthesis, bacteria (M00364)
  Ornithine biosynthesis, glutamate => ornithine (M00028)
  De novo purine biosynthesis, PRPP + glutamine => IMP (M00048)
  Adenine ribonucleotide biosynthesis, IMP => ADP,ATP (M00049)
  Guanine ribonucleotide biosynthesis, IMP => GDP,GTP (M00050)
  Pyrimidine ribonucleotide biosynthesis, UMP => UDP/UTP,CDP/CTP (M00052)
  Deoxyribonucleotide biosynthesis, ADP/GDP/CDP/UDP => dATP/dGTP/dCTP/dUTP (M00053)
  C1-unit interconversion, prokaryotes (M00140)
  Formaldehyde assimilation, ribulose monophosphate pathway (M00345)
  Citrate cycle, first carbon oxidation, oxaloacetate => 2-oxoglutarate (M00010)
  Glycolysis, core module involving three-carbon compounds (M00002)
  Gluconeogenesis, oxaloacetate => fructose-6P (M00003)
  PRPP biosynthesis, ribose-5P => PRPP (M00005)
  Pentose phosphate pathway, oxidative phase, glucose-6P => ribulose-5P (M00006)
  Glycolysis (Embden-Meyerhof pathway), glucose => pyruvate (M00001)
  Proline biosynthesis, glutamate => proline (M00015)
  Lysine biosynthesis, succinyl-DAP pathway, aspartate => lysine (M00016)
  Threonine biosynthesis, aspartate => homoserine => threonine (M00018)
  Coenzyme A biosynthesis, pantothenate => CoA (M00120)
  UDP-Glc biosynthesis, Glc => UDP-Glc (M00549)
  Galactose degradation, Leloir pathway, galactose => alpha-D-glucose-1P (M00632)
  UDP-Gal biosynthesis, Gal => UDP-Gal (M00554)
  Isoleucine biosynthesis, threonine => 2-oxobutanoate => isoleucine (M00570)
  F-type ATPase, prokaryotes and chloroplasts (M00157)
  V/A-type ATPase, prokaryotes (M00159)
  Phosphate acetyltransferase-acetate kinase pathway, acetyl-CoA => acetate (M00579)
  Pentose phosphate pathway, archaea, fructose-6P => ribose-5P (M00580)
  Leucine biosynthesis, 2-oxoisovalerate => 2-oxoisocaproate (M00432)
  Fatty acid biosynthesis, initiation (M00082)
  Fatty acid biosynthesis, elongation (M00083)
  Pyruvate oxidation, pyruvate => acetyl-CoA (M00307)
  Arginine biosynthesis, ornithine => arginine (M00844)
  Glycogen biosynthesis, glucose-1P => glycogen/starch (M00854)
  Pyrimidine deoxyribonucleotide biosynthesis, UDP => dTTP (M00938)
  UDP-GlcNAc biosynthesis, prokaryotes, Fru-6P => UDP-GlcNAc (M00909)
  UDP-MurNAc biosynthesis, Fru-6P => UDP-MurNAc (M00995)
  UDP-D-FucNAc4N biosynthesis, UDP-GlcNAc => UDP-D-FucNAc4N (M01037)

[Related pathways]
  Glycolysis / Gluconeogenesis; Citrate cycle (TCA cycle); Pentose phosphate pathway; Pentose and glucuronate interconversions; Fructose and mannose metabolism; Galactose metabolism; Fatty acid biosynthesis; Fatty acid degradation; Ubiquinone and other terpenoid-quinone biosynthesis; Oxidative phosphorylation; Arginine biosynthesis; Purine metabolism; Pyrimidine metabolism; Alanine, aspartate and glutamate metabolism; Glycine, serine and threonine metabolism; Monobactam biosynthesis; Cysteine and methionine metabolism; Valine, leucine and isoleucine degradation; Valine, leucine and isoleucine biosynthesis; Lysine biosynthesis; Lysine degradation; Arginine and proline metabolism; Carbapenem biosynthesis; Histidine metabolism; Tyrosine metabolism; Phenylalanine metabolism; Chlorocyclohexane and chlorobenzene degradation; Benzoate degradation; Tryptophan metabolism; Phenylalanine, tyrosine and tryptophan biosynthesis; Novobiocin biosynthesis; beta-Alanine metabolism; Taurine and hypotaurine metabolism; Selenocompound metabolism; Cyanoamino acid metabolism; D-Amino acid metabolism; Glutathione metabolism; Starch and sucrose metabolism; Other glycan degradation; Amino sugar and nucleotide sugar metabolism; Streptomycin biosynthesis; O-Antigen nucleotide sugar biosynthesis; O-Antigen repeat unit biosynthesis; Exopolysaccharide biosynthesis; Peptidoglycan biosynthesis; Teichoic acid biosynthesis; Glycerolipid metabolism; Inositol phosphate metabolism; Glycerophospholipid metabolism; Sphingolipid metabolism; Pyruvate metabolism; Xylene degradation; Chloroalkane and chloroalkene degradation; Naphthalene degradation; Aminobenzoate degradation; Glyoxylate and dicarboxylate metabolism; Propanoate metabolism; Styrene degradation; Butanoate metabolism; C5-Branched dibasic acid metabolism; One carbon pool by folate; Methane metabolism; Carbon fixation by Calvin cycle; Other carbon fixation pathways; Thiamine metabolism; Riboflavin metabolism; Vitamin B6 metabolism; Nicotinate and nicotinamide metabolism; Pantothenate and CoA biosynthesis; Biotin metabolism; Lipoic acid metabolism; Folate biosynthesis; Porphyrin metabolism; Terpenoid backbone biosynthesis; Nitrogen metabolism; Sulfur metabolism; Degradation of flavonoids; Biosynthesis of various plant secondary metabolites
